Path2Models BMID000000141721: Biosynthesis of type II polyketide products
Organism: Thermoanaerobacter sp. (strain X513)
1 reaction and 3 genes.
The model assigns no subsystems; reactions are grouped by the KEGG pathway of their KEGG reaction, so a group may be only a fragment of its pathway. Arrows are two-way because the pipeline did not curate directions.

reaction | equation | compartment | EC | gene rule | PMID
FMNH2:NAD+ oxidoreductase | 2 H(+) + NADH(2-) + flavin mononucleotide ⇌ FMNH2 + NAD(+) | intracellular | 1.5.1.-, 1.5.1.29, 1.5.1.39, 1.5.1.41, 1.5.1.42 | MetaCyc_GHR1_12_MONOMER or MetaCyc_GHR1_196_MONOMER or MetaCyc_GHR1_1569_MONOMER | -

Genes: MetaCyc_GHR1_12_MONOMER, MetaCyc_GHR1_196_MONOMER, MetaCyc_GHR1_1569_MONOMER